A KEGG organism pathway
Organism: Pectobacterium carotovorum subsp. carotovorum PC1 (Prokaryotes > Bacteria > Enterobacteria > Pectobacterium)
Genes are placed on KEGG's reference pathway by orthology. The organism may not use every step.

Reactions
L-Tyrosine <=> 3-(4-Hydroxyphenyl)pyruvate. L-Tyrosine + 2-Oxoglutarate <=> 3-(4-Hydroxyphenyl)pyruvate + L-Glutamate (R00734, EC 2.6.1.1, 2.6.1.57, 2.6.1.9). Catalysed by aspartate aminotransferase: PC1_1783; histidinol-phosphate aminotransferase: PC1_2051, PC1_1743; aromatic-amino-acid transaminase: PC1_3504.
Succinate semialdehyde => Succinate. Succinate semialdehyde + NAD+ + H2O <=> Succinate + NADH + H+ (R00713, EC 1.2.1.16). Catalysed by succinate-semialdehyde dehydrogenase / glutarate-semialdehyde dehydrogenase: PC1_2232, PC1_0265.
Succinate semialdehyde => Succinate. Succinate semialdehyde + NADP+ + H2O <=> Succinate + NADPH + H+ (R00714, EC 1.2.1.16, 1.2.1.79). Catalysed by succinate-semialdehyde dehydrogenase / glutarate-semialdehyde dehydrogenase: PC1_2232, PC1_0265.
(R)-3-(4-Hydroxyphenyl)lactate <=> 3-(4-Hydroxyphenyl)pyruvate. (R)-3-(4-Hydroxyphenyl)lactate + NAD+ <=> 3-(4-Hydroxyphenyl)pyruvate + NADH + H+ (R03337, EC 1.1.1.237). Catalysed by hydroxycarboxylate dehydrogenase B: PC1_1400, PC1_1845.
(R)-3-(4-Hydroxyphenyl)lactate <=> 3-(4-Hydroxyphenyl)pyruvate. (R)-3-(4-Hydroxyphenyl)lactate + NADP+ <=> 3-(4-Hydroxyphenyl)pyruvate + NADPH + H+ (R03339, EC 1.1.1.237). Catalysed by hydroxycarboxylate dehydrogenase B: PC1_1400, PC1_1845.
3,4-Dihydroxyphenylethyleneglycol <=> 3,4-Dihydroxymandelaldehyde. 3,4-Dihydroxyphenylethyleneglycol + NAD+ <=> 3,4-Dihydroxymandelaldehyde + NADH + H+ (R04880, EC 1.1.1.1). Catalysed by S-(hydroxymethyl)glutathione dehydrogenase / alcohol dehydrogenase: PC1_1667; acetaldehyde dehydrogenase / alcohol dehydrogenase: PC1_1983; alcohol dehydrogenase, propanol-preferring: PC1_2984.

This pathway is Tyrosine metabolism - Pectobacterium carotovorum subsp. carotovorum PC1.
KEGG pathway pct00350
Class: Metabolism > Amino acid metabolism
